Path2Models BMID000000141285: Benzoate degradation
Organism: Escherichia coli O9:H4 (strain HS)
15 reactions and 26 genes.
The model assigns no subsystems; reactions are grouped by the KEGG pathway of their KEGG reaction, so a group may be only a fragment of its pathway. Arrows are two-way because the pipeline did not curate directions.

1. (S)-3-Hydroxybutanoyl-CoA hydro-lyase (MNXR1863_i), EC 4.2.1.-, 4.2.1.116, 4.2.1.17, 4.2.1.55
   H2O + crotonoyl-CoA(4-) <-> (S)-3-hydroxybutanoyl-CoA(4-)  (intracellular)
   Genes: EcHS_A1480 or EcHS_A2492 or EcHS_A4069 or MetaCyc_GHHI_1467_MONOMER or MetaCyc_GHHI_1473_MONOMER or MetaCyc_GHHI_4444_MONOMER

2. (S)-3-Hydroxybutanoyl-CoA:NADP+ oxidoreductase (MNXR5688_i), EC 1.1.1.157, 1.1.1.35
   H(+) + acetoacetyl-CoA(4-) + NADPH <-> (S)-3-hydroxybutanoyl-CoA(4-) + NADP(+)  (intracellular)
   Genes: EcHS_A1482 or EcHS_A2492 or EcHS_A4069

3. Acetyl-CoA:acetyl-CoA C-acetyltransferase (MNXR341_i), EC 2.3.1.16, 2.3.1.9
   CoA + acetoacetyl-CoA(4-) <-> 2 acetyl-CoA(4-)  (intracellular)
   Genes: EcHS_A2365 or EcHS_A2991

4. Succinyl-CoA:acetyl-CoA C-acyltransferase (MNXR209_i), EC 2.3.1.-, 2.3.1.16, 2.3.1.174
   CoA + 3-oxoadipyl-CoA(5-) <-> acetyl-CoA(4-) + succinyl-CoA(5-)  (intracellular)
   Genes: EcHS_A1484 or EcHS_A2493 or EcHS_A4068

5. acetaldehyde:NAD+ oxidoreductase (CoA-acetylating) (MNXR353_i), EC 1.2.1.10
   H(+) + NADH(2-) + acetyl-CoA(4-) <-> CoA + acetaldehyde + NAD(+)  (intracellular)
   Genes: EcHS_A0415 or EcHS_A1350 or EcHS_A2584 or MetaCyc_GHHI_1467_MONOMER or MetaCyc_GHHI_3789_MONOMER or MetaCyc_GHHI_413_MONOMER

6. 4-hydroxy-2-oxopentanoate pyruvate-lyase (acetaldehyde-forming) (MNXR2997_i), EC 4.1.3.39
   pyruvate + acetaldehyde <-> 4-hydroxy-2-oxopentanoate  (intracellular)
   Genes: EcHS_A0416 or MetaCyc_GHHI_414_MONOMER

7. R02601 (MNXR3976_i), EC 4.2.1.-, 4.2.1.80
   H2O + 2-Hydroxy-2,4-pentadienoate <-> 4-hydroxy-2-oxopentanoate  (intracellular)
   Genes: EcHS_A0414 or MetaCyc_GHHI_412_MONOMER

8. benzene,NADH:oxygene 1,2-oxidoreductase (MNXR7517_i), EC 1.14.12.3
   H(+) + NADH(2-) + benzene + dioxygen <-> cis-1,2-dihydrobenzene-1,2-diol + NAD(+)  (intracellular)
   Genes: EcHS_A2692 or EcHS_A2694

9. 4-hydroxy-4-methyl-2-oxoglutarate pyruvate-lyase (pyruvate-forming) (MNXR7097_i), EC 4.1.3.17
   2 pyruvate <-> 4-hydroxy-4-methyl-2-oxoglutarate(2-)  (intracellular)
   Genes: MetaCyc_GHHI_3293_MONOMER

10. 4-carboxy-4-hydroxy-2-oxoadipate oxaloacetate-lyase (pyruvate-forming) (MNXR3939_i), EC 4.1.3.17, 4.1.3.-
   pyruvate + oxaloacetate <-> 2-hydroxy-4-oxobutane-1,2,4-tricarboxylate  (intracellular)
   Genes: MetaCyc_GHHI_3293_MONOMER

11. 2-Carboxy-2,5-dihydro-5-oxofuran-2-acetate lyase (decyclizing) (MNXR3655_i), EC 5.5.1.2
   H(+) + 3-carboxy-cis,cis-muconate(3-) <-> 2-(carboxylatomethyl)-5-oxo-2,5-dihydro-2-furoate(2-)  (intracellular)

12. 4-Carboxymuconolactone carboxy-lyase (MNXR228_i), EC 4.1.1.44
   H(+) + 2-(carboxylatomethyl)-5-oxo-2,5-dihydro-2-furoate(2-) <-> CO(2) + 5-oxo-4,5-dihydro-2-furylacetate  (intracellular)
   Genes: MetaCyc_GHHI_1827_MONOMER

13. 4-carboxymethylbut-3-en-4-olide enol-lactonohydrolase (MNXR4008_i), EC 3.1.1.24
   H2O + 5-oxo-4,5-dihydro-2-furylacetate <-> H(+) + 3-oxoadipate  (intracellular)

14. Protocatechuate:oxygen 3,4-oxidoreductase (decyclizing) (MNXR4119_i), EC 1.13.11.3
   2 H(+) + 3-carboxy-cis,cis-muconate(3-) <-> 3,4-dihydroxybenzoate + dioxygen  (intracellular)

15. R03966 (MNXR59574_i), EC 5.3.2.-, 5.3.2.6
   (3E)-2-oxohex-3-enedioate <-> (3E)-2-oxohex-3-enedioate  (intracellular)
   Genes: EcHS_A1545

Genes: EcHS_A1480, EcHS_A2492, EcHS_A4069, MetaCyc_GHHI_1467_MONOMER, MetaCyc_GHHI_1473_MONOMER, MetaCyc_GHHI_4444_MONOMER, EcHS_A2365, EcHS_A2991, EcHS_A0416, MetaCyc_GHHI_414_MONOMER, EcHS_A0414, MetaCyc_GHHI_412_MONOMER, EcHS_A1484, EcHS_A2493, EcHS_A4068, EcHS_A2692, EcHS_A2694, EcHS_A1482, EcHS_A1545, EcHS_A0415, EcHS_A1350, EcHS_A2584, MetaCyc_GHHI_3789_MONOMER, MetaCyc_GHHI_413_MONOMER, MetaCyc_GHHI_1827_MONOMER, MetaCyc_GHHI_3293_MONOMER